L_lactis_NZ9000 (DriesClose/Validation-PaRMMoSaHN): fatty acid beta-oxidation (peroxisome, yeast)
Organism: an organism or community that the file does not name
19 reactions and 1 gene.

1. Succinyl-CoA:acetyl-CoA C-acyltransferase, EC 2.3.1.9, 2.3.1.16
   CoA + 3-Oxoadipyl-CoA → Acetyl-CoA + Succinyl-CoA  (cytosol)
   Genes: KDHFCO_04870

2. acetyl-CoA:propanoyl-CoA 2-C-acetyltransferase, EC 2.3.1.9, 2.3.1.16
   Acetyl-CoA + Propionyl-CoA ⇌ CoA + 2-Methylacetoacetyl-CoA  (cytosol)
   Genes: KDHFCO_04870

3. butanoyl-CoA:acetyl-CoA C-butanoyltransferase, EC 2.3.1.9, 2.3.1.16
   Acetyl-CoA + Butyryl-CoA ⇌ CoA + 3-Oxohexanoyl-CoA  (cytosol)
   Genes: KDHFCO_04870

4. Octanoyl-CoA:acetyl-CoA C-acyltransferase, EC 2.3.1.9, 2.3.1.16
   Acetyl-CoA + Octanoyl-CoA ⇌ CoA + 3-Oxodecanoyl-CoA  (cytosol)
   Genes: KDHFCO_04870

5. myristoyl-CoA:acetylCoA C-myristoyltransferase, EC 2.3.1.9, 2.3.1.16
   Acetyl-CoA + Myristoyl-CoA ⇌ CoA + 3-Oxopalmitoyl-CoA  (cytosol)
   Genes: KDHFCO_04870

6. Decanoyl-CoA:acetyl-CoA C-acyltransferase, EC 2.3.1.9, 2.3.1.16
   Acetyl-CoA + Decanoyl-CoA ⇌ CoA + 3-Oxododecanoyl-CoA  (cytosol)
   Genes: KDHFCO_04870

7. Hexanoyl-CoA:acetyl-CoA C-acyltransferase, EC 2.3.1.9, 2.3.1.16
   Acetyl-CoA + Hexanoyl-CoA ⇌ CoA + 3-Oxooctanoyl-CoA  (cytosol)
   Genes: KDHFCO_04870

8. rxn03796, EC 2.3.1.9, 2.3.1.16
   CoA + Benzoyl acetyl-CoA ⇌ H+ + Acetyl-CoA + Benzoyl-CoA  (cytosol)
   Genes: KDHFCO_04870

9. Acyl-CoA:acetyl-CoA C-acyltransferase, EC 2.3.1.9, 2.3.1.16
   Acetyl-CoA + Acyl-CoA ⇌ CoA + 3-Oxoacyl-CoA  (cytosol)
   Genes: KDHFCO_04870

10. Lauroyl-CoA:acetyl-CoA C-acyltransferase, EC 2.3.1.9, 2.3.1.16
   Acetyl-CoA + Lauroyl-CoA ⇌ CoA + 3-Oxotetradecanoyl-CoA  (cytosol)
   Genes: KDHFCO_04870

11. rxn07681, EC 2.3.1.9, 2.3.1.16
   Acetyl-CoA + OPC6-CoA ⇌ CoA + 3-Oxo-OPC8-CoA  (cytosol)
   Genes: KDHFCO_04870

12. rxn07685, EC 2.3.1.9, 2.3.1.16
   Acetyl-CoA + OPC4-CoA ⇌ CoA + 3-Oxo-OPC6-CoA  (cytosol)
   Genes: KDHFCO_04870

13. rxn07689, EC 2.3.1.9, 2.3.1.16
   Acetyl-CoA + (+)-7-Isojasmonic acid CoA ⇌ CoA + 3-Oxo-OPC4-CoA  (cytosol)
   Genes: KDHFCO_04870

14. rxn07727, EC 2.3.1.9, 2.3.1.16
   Acetyl-CoA + (4Z,7Z,10Z,13Z,16Z,19Z)-Docosahexaenoyl-CoA ⇌ CoA + (6Z,9Z,12Z,15Z,18Z,21Z)-3-Oxotetracosahexa-6,9,12,15,18,21-enoyl-CoA  (cytosol)
   Genes: KDHFCO_04870

15. rxn07743, EC 2.3.1.9, 2.3.1.16
   Acetyl-CoA + (4Z,7Z,10Z,13Z,16Z)-Docosapentaenoyl-CoA ⇌ CoA + (6Z,9Z,12Z,15Z,18Z)-3-Oxotetracosapenta-6,9,12,15,18-enoyl-CoA  (cytosol)
   Genes: KDHFCO_04870

16. 7-methyl-3-oxo-6-octenoyl-CoA:acetyl-CoA C-acyltransferase, EC 2.3.1.9, 2.3.1.16
   CoA + 7-Methyl-3-oxo-6-octenoyl-CoA ⇌ Acetyl-CoA + 5-Methylhex-4-enoyl-CoA  (cytosol)
   Genes: KDHFCO_04870

17. 3-methylcrotonyl-CoA:acetyl-CoA C-acyltransferase, EC 2.3.1.9, 2.3.1.16
   CoA + 5-Methyl-3-oxo-4-hexenoyl-CoA ⇌ H+ + Acetyl-CoA + Dimethylacryloyl-CoA  (cytosol)
   Genes: KDHFCO_04870

18. acetyl-CoA C-acyltransferase, putative / 3-ketoacyl-CoA thiolase, putative, EC 2.3.1.9, 2.3.1.16
   CoA + 3alpha,7alpha-Dihydroxy-5beta-24-oxocholestanoyl-CoA → Propionyl-CoA + Chenodeoxyglycocholoyl-CoA  (cytosol)
   Genes: KDHFCO_04870

19. 3-ketoacyl-CoA thiolase, EC 2.3.1.9, 2.3.1.16
   CoA + 3-Oxostearoyl-CoA → H+ + Acetyl-CoA + Palmitoyl-CoA  (cytosol)
   Genes: KDHFCO_04870